One subsystem of 16bestgem Ectocarpus sp7, a genome-scale metabolic model of Ectocarpus: 4 reactions and 23 genes.

reaction | equation | compartment | EC | gene rule | PMID
Selenocystathionine L-homocysteine-lyase (deaminating) | L-selenocystathionine + H2O -> seleno-L-homocysteine + pyruvate + ammonium | cytosol | - | (Ec_12_000740_1) or (Ec_00_001230_1) or (Ec_05_006760_1) or (Ec_11_001840_1 and Ec_11_001840_2) or (Ec_01_007480_1) or (Ec_00_002820_1 and Ec_05_006760_1 and Ec_05_006760_2) or (Ec_01_006170_2 and Ec_01_006170_1) or (Ec_01_006170_1) or (Ec_00_002820_1 and Ec_05_006760_2) | -
RXN-12730 | seleno-L-homocysteine + 5-methyltetrahydropteroyl tri-L-glutamate -> L-selenomethionine + tetrahydropteroyl tri-L-glutamate | cytosol | - | Ec_28_003190_1 | -
serine O-acetyltransferase | L-serine + acetyl-CoA -> O-acetyl-L-serine + coenzyme A | cytosol | - | (Ec_22_002810_1) or (Ec_00_004310_1 and Ec_00_004310_2) or (Ec_01_001610_1) or (Ec_24_003530_1 and Ec_24_003520_1) or (Ec_00_009080_1) or (Ec_24_003530_1) or (Ec_24_003520_1) | -
O3-Acetyl-L-serine acetate-lyase (adding hydrogen sulfide) | O-acetyl-L-serine + hydrogen selenide -> L-selenocysteine + acetate + H+ | cytosol | - | (Ec_01_011260_1) or (Ec_00_008830_1) or (Ec_16_002870_1) or (Ec_01_012080_1) or (Ec_00_001130_1) | -

Genes: Ec_01_011260_1, Ec_00_008830_1, Ec_16_002870_1, Ec_01_012080_1, Ec_00_001130_1, Ec_12_000740_1, Ec_00_001230_1, Ec_05_006760_1, Ec_11_001840_1, Ec_11_001840_2, Ec_01_007480_1, Ec_00_002820_1, Ec_05_006760_2, Ec_01_006170_2, Ec_01_006170_1, Ec_28_003190_1, Ec_22_002810_1, Ec_00_004310_1, Ec_00_004310_2, Ec_01_001610_1, Ec_24_003530_1, Ec_24_003520_1, Ec_00_009080_1

Subsystem: seleno-amino acid biosynthesis (plants)